Aminobenzoate degradation in Bacteriovorax marinus (strain ATCC BAA-682 / DSM 15412 / SJ)
Subsystem of Path2Models BMID000000140756, a genome-scale metabolic model of Bacteriovorax marinus (strain ATCC BAA-682 / DSM 15412 / SJ). It holds 3 reactions and 9 genes.
The model assigns no subsystems; reactions are grouped by the KEGG pathway of their KEGG reaction, so a group may be only a fragment of its pathway. Arrows are two-way because the pipeline did not curate directions.

- H2O + crotonoyl-CoA(4-) ⇌ (S)-3-hydroxybutanoyl-CoA(4-) in the intracellular. (S)-3-Hydroxybutanoyl-CoA hydro-lyase (EC 4.2.1.-, 4.2.1.116, 4.2.1.17, 4.2.1.55), encoded by BMS_1821 or BMS_2000 or BMS_2771 or MetaCyc_GJBX_1885_MONOMER or MetaCyc_GJBX_1894_MONOMER or MetaCyc_GJBX_1895_MONOMER or MetaCyc_GJBX_2634_MONOMER.
- H2O + 4-nitrophenyl phosphate ⇌ H(+) + 4-nitrophenolate + phosphate in the intracellular. 4-Nitrophenyl phosphate phosphohydrolase (EC 3.1.3.1, 3.1.3.2, 3.1.3.41), encoded by BMS_1913.
- acetate + 3-hydroxy-5- oxohexanoyl-CoA ⇌ acetyl-CoA(4-) + 3-hydroxy-5-oxohexanoate in the intracellular. 3-hydroxy-5-oxohexanoyl-CoA:acetate CoA-transferase (EC 2.8.3.-, 2.8.3.8), encoded by MetaCyc_GJBX_1769_MONOMER.

Genes: BMS_1821, BMS_2000, BMS_2771, MetaCyc_GJBX_1885_MONOMER, MetaCyc_GJBX_1894_MONOMER, MetaCyc_GJBX_1895_MONOMER, MetaCyc_GJBX_2634_MONOMER, BMS_1913, MetaCyc_GJBX_1769_MONOMER